# Biosynthesis of cofactors - Spiroplasma litorale
KEGG pathway sll01240
Organism: Spiroplasma litorale (Prokaryotes > Bacteria > Mycoplasmatota > Spiroplasma)
Derived from the reference map by orthology, which does not show that the pathway is active here.
Class: Pathway map

## Coenzyme A biosynthesis, pantothenate => CoA (module M00120, complete in this genome)
1) Pantothenate => D-4'-Phosphopantothenate. ATP + Pantothenate <=> ADP + D-4'-Phosphopantothenate (R03018, EC 2.7.1.33). Catalysed by type III pantothenate kinase: coaX (SLITO_v1c01340).
2) D-4'-Phosphopantothenate => (R)-4'-Phosphopantothenoyl-L-cysteine. CTP + D-4'-Phosphopantothenate + L-Cysteine <=> CMP + Diphosphate + (R)-4'-Phosphopantothenoyl-L-cysteine (R04231, EC 6.3.2.5). Catalysed by phosphopantothenoylcysteine decarboxylase / phosphopantothenate---cysteine ligase: dfp (SLITO_v1c04060).
3) (R)-4'-Phosphopantothenoyl-L-cysteine => Pantetheine 4'-phosphate. (R)-4'-Phosphopantothenoyl-L-cysteine <=> Pantetheine 4'-phosphate + CO2 (R03269, EC 4.1.1.36). Catalysed by phosphopantothenoylcysteine decarboxylase / phosphopantothenate---cysteine ligase: dfp.
4) Pantetheine 4'-phosphate => Dephospho-CoA. ATP + Pantetheine 4'-phosphate <=> Diphosphate + Dephospho-CoA (R03035, EC 2.7.7.3). Catalysed by pantetheine-phosphate adenylyltransferase: coaD (SLITO_v1c01350).
5) Dephospho-CoA => CoA. ATP + Dephospho-CoA <=> ADP + CoA (R00130, EC 2.7.1.24). Catalysed by dephospho-CoA kinase: coaE (SLITO_v1c04760).

## De novo pyrimidine biosynthesis, glutamine (+ PRPP) => UMP (module M00051, partly present)
1) L-Glutamine => Carbamoyl phosphate. 2 ATP + L-Glutamine + HCO3- + H2O <=> 2 ADP + Orthophosphate + L-Glutamate + Carbamoyl phosphate (R00575, EC 6.3.5.5). Catalysed by carbamoyl-phosphate synthase large subunit: carB (SLITO_v1c07500); carbamoyl-phosphate synthase small subunit: carA (SLITO_v1c07510).
2) Carbamoyl phosphate => N-Carbamoyl-L-aspartate. Carbamoyl phosphate + L-Aspartate <=> Orthophosphate + N-Carbamoyl-L-aspartate (R01397, EC 2.1.3.2). Catalysed by aspartate carbamoyltransferase catalytic subunit: pyrB (SLITO_v1c07530).
3) N-Carbamoyl-L-aspartate => (S)-Dihydroorotate. (S)-Dihydroorotate + H2O <=> N-Carbamoyl-L-aspartate (R01993, EC 3.5.2.3). Catalysed by dihydroorotase: pyrC (SLITO_v1c07520).
4) (S)-Dihydroorotate => Orotate. (S)-Dihydroorotate + NAD+ <=> Orotate + H+ + NADH (R01869, EC 1.3.1.14). Catalysed by dihydroorotate dehydrogenase (NAD+) catalytic subunit: pyrDI (SLITO_v1c07830).
5) Orotate + 5-Phospho-alpha-D-ribose 1-diphosphate => Orotidine 5'-phosphate. Orotidine 5'-phosphate + Diphosphate <=> Orotate + 5-Phospho-alpha-D-ribose 1-diphosphate (R01870, EC 2.4.2.10). Catalysed by orotate phosphoribosyltransferase: pyrE (SLITO_v1c07480).
6) Orotidine 5'-phosphate => UMP. Orotidine 5'-phosphate <=> UMP + CO2 (R00965, EC 4.1.1.23). Catalysed by orotidine-5'-phosphate decarboxylase: pyrF (SLITO_v1c07490).

## Adenine ribonucleotide biosynthesis, IMP => ADP,ATP (module M00049, partly present)
1) IMP => N6-(1,2-Dicarboxyethyl)-AMP. GTP + IMP + L-Aspartate <=> GDP + Orthophosphate + N6-(1,2-Dicarboxyethyl)-AMP (R01135, EC 6.3.4.4). Catalysed by adenylosuccinate synthase: purA (SLITO_v1c10910).
2) N6-(1,2-Dicarboxyethyl)-AMP => AMP. N6-(1,2-Dicarboxyethyl)-AMP <=> Fumarate + AMP (R01083, EC 4.3.2.2). Catalysed by adenylosuccinate lyase: purB (SLITO_v1c10900).
3) AMP => ADP. ATP + AMP <=> 2 ADP (R00127, EC 2.7.4.3). Catalysed by adenylate kinase: adk (SLITO_v1c09820).
4) ADP => ATP. Reaction R00331. No gene is listed for this step.

## Pyrimidine ribonucleotide biosynthesis, UMP => UDP/UTP,CDP/CTP (module M00052, partly present)
1) UMP <=> UDP. ATP + UMP <=> ADP + UDP (R00158, EC 2.7.4.22). Catalysed by uridylate kinase: pyrH (SLITO_v1c08560).
2) UDP <=> UTP. Reaction R00156. No gene is listed for this step.
3) UTP => CTP. ATP + UTP + Ammonia <=> ADP + Orthophosphate + CTP (R00571, EC 6.3.4.2). Catalysed by CTP synthase: pyrG (SLITO_v1c10690). Alternatively: ATP + UTP + L-Glutamine + H2O <=> ADP + Orthophosphate + CTP + L-Glutamate (R00573, EC 6.3.4.2). Catalysed by CTP synthase: pyrG.
4) CTP <=> CDP. Reaction R00570. No gene is listed for this step.

## C1-unit interconversion, prokaryotes (module M00140, partly present)
1) Tetrahydrofolate => 5,10-Methylenetetrahydrofolate. Reaction R00945. No gene is listed for this step.
2) 5,10-Methylenetetrahydrofolate <=> 5,10-Methenyltetrahydrofolate. 5,10-Methylenetetrahydrofolate + NADP+ <=> 5,10-Methenyltetrahydrofolate + NADPH (R01220, EC 1.5.1.5). Catalysed by methylenetetrahydrofolate dehydrogenase (NADP+) / methenyltetrahydrofolate cyclohydrolase: folD (SLITO_v1c09450).
3) 5,10-Methenyltetrahydrofolate <=> 10-Formyltetrahydrofolate. 5,10-Methenyltetrahydrofolate + H2O <=> 10-Formyltetrahydrofolate + H+ (R01655, EC 3.5.4.9). Catalysed by methylenetetrahydrofolate dehydrogenase (NADP+) / methenyltetrahydrofolate cyclohydrolase: folD.
4) 10-Formyltetrahydrofolate => Tetrahydrofolate. Tetrahydrofolate + Formate + ATP <=> ADP + Orthophosphate + 10-Formyltetrahydrofolate (R00943, EC 6.3.4.3). Catalysed by formate--tetrahydrofolate ligase: fhs (SLITO_v1c09440).

## Further reactions
L-Glutamate => L-Glutamyl-tRNA(Glu). tRNA(Glu) + L-Glutamate + ATP <=> L-Glutamyl-tRNA(Glu) + Diphosphate + AMP (R05578, EC 6.1.1.24). Catalysed by nondiscriminating glutamyl-tRNA synthetase: gltX (SLITO_v1c10720).
Riboflavin => FMN. ATP + Riboflavin <=> ADP + FMN (R00549, EC 2.7.1.26). Catalysed by riboflavin kinase / FMN adenylyltransferase: ribC (SLITO_v1c03470), ribC_ribF (SLITO_v1c04890).
FMN => FAD. ATP + FMN <=> Diphosphate + FAD (R00161, EC 2.7.7.2). Catalysed by riboflavin kinase / FMN adenylyltransferase: ribC, ribC_ribF.
Adenylyl-[sulfur-carrier protein] => Thiocarboxy-[sulfur-carrier protein]. [Enzyme]-S-sulfanylcysteine + Adenylyl-[sulfur-carrier protein] + Reduced acceptor <=> AMP + Thiocarboxy-[sulfur-carrier protein] + [Enzyme]-cysteine + Acceptor (R07461, EC 2.8.1.4). Catalysed by tRNA uracil 4-sulfurtransferase: thiI (SLITO_v1c01560).
Nicotinate D-ribonucleotide => Deamino-NAD+. ATP + Nicotinate D-ribonucleotide <=> Diphosphate + Deamino-NAD+ (R03005, EC 2.7.7.18). Catalysed by nicotinate-nucleotide adenylyltransferase: nadD (SLITO_v1c03040).
Deamino-NAD+ => NAD+. ATP + Deamino-NAD+ + Ammonia <=> AMP + Diphosphate + NAD+ (R00189, EC 6.3.1.5). Catalysed by NAD+ synthase: nadE (SLITO_v1c07880).
D-Fructose 6-phosphate => D-Mannose 6-phosphate. D-Mannose 6-phosphate <=> D-Fructose 6-phosphate (R00772, EC 5.3.1.8). Catalysed by mannose-6-phosphate isomerase: manA (SLITO_v1c00780).
Dihydropteroate => Dihydrofolate. ATP + Dihydropteroate + L-Glutamate <=> ADP + Orthophosphate + Dihydrofolate (R02237, EC 6.3.2.12, 6.3.2.17). Catalysed by dihydrofolate synthase / folylpolyglutamate synthase: folC (SLITO_v1c00570).
Dihydrofolate <=> Tetrahydrofolate. Tetrahydrofolate + NAD+ <=> Dihydrofolate + NADH + H+ (R00936, EC 1.5.1.3). Catalysed by dihydrofolate reductase: dfrA (SLITO_v1c02710).
Dihydrofolate <=> Tetrahydrofolate. Tetrahydrofolate + NADP+ <=> Dihydrofolate + NADPH + H+ (R00939, EC 1.5.1.3). Catalysed by dihydrofolate reductase: dfrA.
Thiamine => Thiamin diphosphate. ATP + Thiamine <=> AMP + Thiamin diphosphate (R00619, EC 2.7.6.2). Catalysed by thiamine pyrophosphokinase: thiN (SLITO_v1c01840).
NAD+ => NADP+. ATP + NAD+ <=> ADP + NADP+ (R00104, EC 2.7.1.23). Catalysed by NAD+ kinase: ppnK (SLITO_v1c08790).
Dihydrofolate <=> Folate. Dihydrofolate + NAD+ <=> Folate + NADH + H+ (R02235, EC 1.5.1.3). Catalysed by dihydrofolate reductase: dfrA.
Folate => Tetrahydrofolate. Tetrahydrofolate + 2 NAD+ <=> Folate + 2 NADH + 2 H+ (R00937, EC 1.5.1.3). Catalysed by dihydrofolate reductase: dfrA.
Tetrahydrofolate <=> THF-L-glutamate. ATP + Tetrahydrofolate + L-Glutamate <=> ADP + Orthophosphate + THF-L-glutamate (R00942, EC 6.3.2.17). Catalysed by dihydrofolate synthase / folylpolyglutamate synthase: folC.
Folate => Tetrahydrofolate. Tetrahydrofolate + 2 NADP+ <=> Folate + 2 NADPH + 2 H+ (R00940, EC 1.5.1.3). Catalysed by dihydrofolate reductase: dfrA.
Dihydrofolate <=> Folate. Dihydrofolate + NADP+ <=> Folate + NADPH + H+ (R02236, EC 1.5.1.3). Catalysed by dihydrofolate reductase: dfrA.
Enzyme N6-(dihydrolipoyl)lysine <=> Enzyme N6-(lipoyl)lysine. Enzyme N6-(dihydrolipoyl)lysine + NAD+ <=> Enzyme N6-(lipoyl)lysine + NADH + H+ (R07618, EC 1.8.1.4). Catalysed by dihydrolipoyl dehydrogenase: pdhD (SLITO_v1c04390).
L-Methionine => S-Adenosyl-L-methionine. Orthophosphate + Diphosphate + S-Adenosyl-L-methionine <=> ATP + L-Methionine + H2O (R00177, EC 2.5.1.6). Catalysed by S-adenosylmethionine synthetase: metK (SLITO_v1c02130).
Nicotinate => Nicotinate D-ribonucleotide. Nicotinate D-ribonucleotide + Diphosphate + ADP + Orthophosphate <=> Nicotinate + 5-Phospho-alpha-D-ribose 1-diphosphate + ATP + H2O + H+ (R01724, EC 6.3.4.21). Catalysed by nicotinate phosphoribosyltransferase: pncB (SLITO_v1c01460).
Octanoic acid => [Lipoyl-carrier protein E2]-N6-octanoyl-L-lysine. ATP + Octanoic acid + Lipoyl-carrier protein E2 <=> [Lipoyl-carrier protein E2]-N6-octanoyl-L-lysine + AMP + Diphosphate (R12429, EC 6.3.1.20). Catalysed by lipoate---protein ligase: lplA (SLITO_v1c04350).
7,8-Dihydrobiopterin => Tetrahydrobiopterin. Tetrahydrobiopterin + NADP+ <=> 7,8-Dihydrobiopterin + NADPH + H+ (R11765, EC 1.5.1.3). Catalysed by dihydrofolate reductase: dfrA.
THF-polyglutamate <=> THF-polyglutamate. ATP + THF-polyglutamate(n) + L-Glutamate <=> ADP + Orthophosphate + THF-polyglutamate(n+1) (R04241, EC 6.3.2.17). Catalysed by dihydrofolate synthase / folylpolyglutamate synthase: folC.

## Modules complete in this genome
Coenzyme A biosynthesis, pantothenate => CoA (M00120)
